Starch and sucrose metabolism in Chlamydia trachomatis G/SotonG1
Subsystem of Path2Models BMID000000142274, a genome-scale metabolic model of Chlamydia trachomatis G/SotonG1. It holds 9 reactions and 10 genes.
The model assigns no subsystems; reactions are grouped by the KEGG pathway of their KEGG reaction, so a group may be only a fragment of its pathway. Arrows are two-way because the pipeline did not curate directions.

1. alpha-D-Glucose 6-phosphate ketol-isomerase (MNXR35757_i), EC 5.3.1.9
   beta-D-fructofuranose 6-phosphate(2-) <-> alpha-D-glucose 6-phosphate(2-)  (intracellular)
   Genes: SOTONG1_00397 or MetaCyc_GJU4_399_MONOMER
   KEGG R02740

2. alpha-D-Glucose 1-phosphate 1,6-phosphomutase (MNXR34277_i), EC 5.4.2.10, 5.4.2.2, 5.4.2.5, 5.4.2.6, 5.4.2.8
   alpha-D-glucose 6-phosphate(2-) <-> alpha-D-glucose 1-phosphate(2-)  (intracellular)
   Genes: MetaCyc_GJU4_309_MONOMER
   KEGG R00959

3. ATP:alpha-D-glucose-1-phosphate adenylyltransferase (MNXR33815_i), EC 2.7.7.27
   H(+) + ATP + alpha-D-glucose 1-phosphate(2-) <-> diphosphate(3-) + ADP-D-glucose  (intracellular)
   Genes: SOTONG1_00519 or MetaCyc_GJU4_519_MONOMER
   KEGG R00948

4. ADP-glucose:1,4-alpha-D-glucan 4-alpha-D-glucosyltransferase (MNXR59368_i), EC 2.4.1.21
   linear maltodextrin + ADP <-> ADP-D-glucose + linear maltodextrin  (intracellular)
   Genes: SOTONG1_00851
   KEGG R02421, R06049

5. 1,4-alpha-D-Glucan:1,4-alpha-D-glucan 6-alpha-D-(1,4-alpha-D-glucano)-transferase (MNXR59322_i), EC 2.4.1.18
   linear maltodextrin <-> starch  (intracellular)
   Genes: SOTONG1_00927
   KEGG R02110, R06186

6. 1,4-alpha-D-Glucan:orthophosphate alpha-D-glucosyltransferase (MNXR59323_i), EC 2.4.1.1
   linear maltodextrin + alpha-D-glucose 1-phosphate(2-) <-> starch + phosphate  (intracellular)
   Genes: SOTONG1_00257
   KEGG R02111, R06185

7. R09995 (MNXR61295_i)
   alpha,alpha-trehalose <-> starch  (intracellular)
   Genes: SOTONG1_00044
   KEGG R09995

8. 1,4-alpha-D-Glucan:1,4-alpha-D-glucan 4-alpha-D-glycosyltransferase (MNXR59801_i), EC 2.4.1.25
   maltose <-> D-glucopyranose + linear maltodextrin  (intracellular)
   Genes: SOTONG1_00088
   KEGG R05196, R06069

9. maltose glucohydrolase (MNXR14508_i), EC 3.2.1.20
   maltose + H2O <-> 2 alpha-D-glucose  (intracellular)
   Genes: SOTONG1_00088
   KEGG R00028, R06084